One subsystem of Lactobacillus parabuchneri strain FAM21834 (Tjmoutinho/Lactobacillus), a genome-scale metabolic model of Lentilactobacillus parabuchneri: 19 reactions and 5 genes.
The model file names no subsystems; reactions are grouped by the subsystem or pathway that their identifiers have in BiGG, VMH, KEGG or MetaCyc, so a group may be only a fragment of its pathway.

1. precorrin-8X methylmutase, EC 5.4.1.2, 5.4.99.60
   2 H+ + Cobalt-precorrin 8 ⇌ Cobyrinate  (cytosol)
   Genes: 152331_._20_._peg_._1364

2. cobyrinate:L-glutamine amido-ligase (ADP-forming), EC 6.3.5.11
   2 H2O + 2 ATP + 2 L-Glutamine + Cobyrinate ⇌ 2 ADP + 2 Phosphate + 2 L-Glutamate + 2 H+ + Cob(II)yrinate diamide  (cytosol)
   Genes: 152331_._20_._peg_._2152

3. L-Glutamate:tRNA(Glu) ligase (AMP-forming), EC 6.1.1.17, 6.1.1.24
   ATP + L-Glutamate + tRNA-Glu → PPi + AMP + H+ + L-Glutamyl-tRNA-Glu  (cytosol)
   Genes: 152331_._20_._peg_._1917

4. Precorrin 8X 11,12-methylmutase, EC 5.4.1.2, 5.4.99.61
   3 H+ + Precorrin 8 ⇌ Hydrogenobyrinate  (cytosol)
   Genes: 152331_._20_._peg_._1364

5. Protoporphyrinogen-IX:oxygen oxidoreductase, EC 1.3.3.4
   6 H2O + 2 Protoporphyrin → 3 O2 + 2 ProtoporphyrinogenIX  (cytosol)

6. Coproporphyrinogen:oxygen oxidoreductase(decarboxylating), EC 1.3.3.3
   2 H2O + 2 CO2 + ProtoporphyrinogenIX → O2 + 2 H+ + CoproporphyrinogenIII  (cytosol)

7. Uroporphyrinogen-III carboxy-lyase, EC 4.1.1.37
   4 CO2 + CoproporphyrinogenIII → 4 H+ + UroporphyrinogenIII  (cytosol)

8. S-Adenosyl-L-methionine:uroporphyrin-III C-methyltransferase, EC 2.1.1.107
   2 S-Adenosyl-L-methionine + UroporphyrinogenIII → 2 S-Adenosyl-homocysteine + H+ + Precorrin 2  (cytosol)

9. S-Adenosyl-L-methionine:uroporphyrin-III C-methyltransferase, EC 1.3.1.76
   NAD + Precorrin 2 → NADH + 2 H+ + Sirohydrochlorin  (cytosol)

10. S-Adenosyl-L-methionine:uroporphyrin-III C-methyltransferase, EC 4.99.1.4
   Sirohydrochlorin + Fe2+ → 2 H+ + Siroheme  (cytosol)

11. Nicotinate-nucleotide:dimethylbenzimidazole phospho-D-ribosyltransferase, EC 2.4.2.21
   Nicotinate ribonucleotide + Dimethylbenzimidazole → H+ + Niacin + alpha-Ribazole 5'-phosphate  (cytosol)

12. alpha-ribazole 5-phosphate phosphatase, EC 3.1.3.73
   H2O + alpha-Ribazole 5'-phosphate → Phosphate + alpha-Ribazole  (cytosol)

13. Adenosylcobalamin 5'-phosphate synthase, EC 2.7.8.26
   alpha-Ribazole + Adenosylcobinamide-GDP → H+ + GMP + Calomide  (cytosol)

14. Fe(II):oxygen oxidoreductase, EC 1.16.3.1
   2 H2O + 4 fe3 → O2 + 4 H+ + 4 Fe2+  (cytosol)

15. protoheme ferro-lyase (protoporphyrin-forming), EC 4.99.1.1
   Protoporphyrin + Fe2+ ⇌ Heme + 2 H+  (cytosol)
   Genes: 152331_._20_._peg_._753

16. ATP:cobinamide Cobeta-adenosyltransferase, EC 2.5.1.17
   ATP + H+ + Cobinamide → Triphosphate + Adenosyl cobinamide  (cytosol)

17. Adenosyl cobinamide kinase, EC 2.7.1.156
   ATP + Adenosyl cobinamide ⇌ ADP + H+ + Adenosyl cobinamide phosphate  (cytosol)
   Genes: 152331_._20_._peg_._443

18. rxn04413, EC 2.7.1.156
   GTP + Adenosyl cobinamide ⇌ GDP + H+ + Adenosyl cobinamide phosphate  (cytosol)
   Genes: 152331_._20_._peg_._443

19. Adenosyl cobinamide phosphate guanyltransferase, EC 2.7.7.62
   GTP + Adenosyl cobinamide phosphate → PPi + H+ + Adenosylcobinamide-GDP  (cytosol)

Subsystem: Porphyrin and chlorophyll metabolism